Two-component system - Erwinia sp. LJJL01
KEGG pathway erwl02020
Organism: Erwinia sp. LJJL01 (Prokaryotes > Bacteria > Enterobacteria > Erwinia)
Genes are placed on KEGG's reference pathway by orthology. The organism may not use every step.
Only part of this genome's gene assignments is listed here.
Class: Environmental Information Processing > Signal transduction

Two-component signal transduction systems enable bacteria to sense, respond, and adapt to changes in their environment or in their intracellular state. Each two-component system consists of a sensor protein-histidine kinase (HK) and a response regulator (RR). In the prototypical two-component pathway, the sensor HK phosphorylates its own conserved His residue in response to a signal(s) in the environment. Subsequently, the phosphoryl group of HK is transferred onto a specific Asp residue on the RR. The activated RR can then effect changes in cellular physiology, often by regulating gene expression. Two-component pathways thus often enable cells to sense and respond to stimuli by inducing changes in transcription.

## Interactions and regulation (reference wiring, genes placed by orthology)
- Orthophosphate is linked to phoR (relation type not given).
- Magnesium cation is linked to phoQ (relation type not given).
- phoQ activates phoP by phosphorylation.
- Polymyxin B is linked to phoQ (relation type not given).
- ompR induces expression of ompC.
- csrA induces expression of barA.
- pmrA induces expression of arnB.
- qseB induces expression of motA.
- glnD activates glnB.
- glnB activates glnL.
- glnL activates glnG by phosphorylation.
- glnG induces expression of glnA.
- Nitrogen is linked to glnL (relation type not given).

## Genes
- frdA (ACLI4M_06935): succinate dehydrogenase flavoprotein subunit [K00244; EC 1.3.5.1]
- cydX (ACLI4M_16445): cytochrome bd-I ubiquinol oxidase subunit X [K00424; EC 7.1.1.7]
- glnD (ACLI4M_14235): [protein-PII] uridylyltransferase [K00990; EC 2.7.7.59]
- phoA (ACLI4M_19005): alkaline phosphatase [K01077; EC 3.1.3.1]
- glsB (ACLI4M_20635): glutaminase [K01425; EC 3.5.1.2]
- kdpF (ACLI4M_08855): potassium-transporting ATPase KdpF subunit [K01545]
- wecB (ACLI4M_10550): UDP-N-acetylglucosamine 2-epimerase (non-hydrolysing) [K01791; EC 5.1.3.14]
- glnA (ACLI4M_09875): glutamine synthetase [K01915; EC 6.3.1.2]
- motA (ACLI4M_04135): chemotaxis protein MotA [K02556]
- motA (ACLI4M_19230): chemotaxis protein MotA [K02556]
- rpoN (ACLI4M_07265): RNA polymerase sigma-54 factor [K03092]
- cheA (ACLI4M_19240): two-component system, chemotaxis family, sensor kinase CheA [K03407; EC 2.7.13.3]
- csrA (ACLI4M_04680): carbon storage regulator [K03563]
- glnB (ACLI4M_03605): nitrogen regulatory protein P-II 1 [K04751]
- degP (ACLI4M_14220): serine protease Do [K04771; EC 3.4.21.107]
- phoR (ACLI4M_15065): two-component system, OmpR family, phosphate regulon sensor histidine kinase PhoR [K07636; EC 2.7.13.3]
- phoQ (ACLI4M_22710): two-component system, OmpR family, sensor histidine kinase PhoQ [K07637; EC 2.7.13.3]
- rstB (ACLI4M_20380): two-component system, OmpR family, sensor histidine kinase RstB [K07639; EC 2.7.13.3]
- cpxA (ACLI4M_10155): two-component system, OmpR family, sensor histidine kinase CpxA [K07640; EC 2.7.13.3]
- ompR (ACLI4M_08130): two-component system, OmpR family, phosphate regulon response regulator OmpR [K07659]
- phoP (ACLI4M_22705): two-component system, OmpR family, response regulator PhoP [K07660]
- qseB (ACLI4M_09745): two-component system, OmpR family, response regulator QseB [K07666]
- barA (ACLI4M_04895): two-component system, NarL family, sensor histidine kinase BarA [K07678; EC 2.7.13.3]
- glnL (ACLI4M_09870): two-component system, NtrC family, nitrogen regulation sensor histidine kinase GlnL [K07708; EC 2.7.13.3]
- glnG (ACLI4M_09865): two-component system, NtrC family, nitrogen regulation response regulator GlnG [K07712]
- glrR (ACLI4M_03610): two-component system, NtrC family, response regulator GlrR [K07715]
- pmrA (ACLI4M_07160): two-component system, OmpR family, response regulator BasR [K07771]
- arnB (ACLI4M_11840): UDP-4-amino-4-deoxy-L-arabinose-oxoglutarate aminotransferase [K07806; EC 2.6.1.87]
- arnB (ACLI4M_15915): UDP-4-amino-4-deoxy-L-arabinose-oxoglutarate aminotransferase [K07806; EC 2.6.1.87]
- ompC (ACLI4M_02035): outer membrane pore protein C [K09475]
- gltK (ACLI4M_16180): glutamate/aspartate transport system permease protein [K10002]
- crp (ACLI4M_07995): CRP/FNR family transcriptional regulator, cyclic AMP receptor protein [K10914]
- tolC (ACLI4M_06275): outer membrane protein [K12340]
- wzc (ACLI4M_01475): tyrosine-protein kinase Etk/Wzc [K16692; EC 2.7.10.3]
- acrD (ACLI4M_03180): multidrug efflux pump [K18324]
